Path2Models BMID000000140540: Ascorbate and aldarate metabolism
Organism: Alkalilimnicola ehrlichei (strain MLHE-1)
3 reactions and 4 genes.
The model assigns no subsystems; reactions are grouped by the KEGG pathway of their KEGG reaction, so a group may be only a fragment of its pathway. Arrows are two-way because the pipeline did not curate directions.

reaction | equation | compartment | EC | gene rule | PMID
2,5-dioxopentanoate:NADP+ 5-oxidoreductase | H2O + NADP(+) + 2,5-dioxopentanoate <-> 2 H(+) + 2-oxoglutarate + NADPH | intracellular | 1.2.1.-, 1.2.1.26, 1.2.1.3 | Mlg_2726 | -
UDP-glucose:NAD+ 6-oxidoreductase | H2O + UDP-D-glucose(2-) + 2 NAD(+) <-> 3 H(+) + 2 NADH(2-) + UDP-alpha-D-glucuronate(3-) | intracellular | 1.1.1.22 | Mlg_0289 or MetaCyc_GHAX_824_MONOMER or MetaCyc_GHAX_291_MONOMER | -
D-Glucuronolactone:NAD+ oxidoreductase | 3 H(+) + NADH(2-) + D-glucarate <-> D-glucurono-6,3-lactone + 2 H2O + NAD(+) | intracellular | 1.2.1.3 | Mlg_2726 | -